# Cardiolipin Biosynthesis CL(10:0/15:0/22:1(11Z)/23:1(9Z)) (PW004886)

Organism: Saccharomyces cerevisiae S288C
Source: YMDB

## Proteins
Probable 1-acyl-sn-glycerol-3-phosphate acyltransferase (SLC1, YDL052C, P33333); Glycerol-3-phosphate O-acyltransferase 1 (GPT1, YBL011W, P32784); Glycerol-3-phosphate O-acyltransferase 2 (GPT2, YKR067W, P36148); Lysophospholipid acyltransferase (ALE1, YOR175C, Q08548); CDP-diacylglycerol--glycerol-3-phosphate 3-phosphatidyltransferase (PGS1, YCL004W, P25578); Phosphatidate cytidylyltransferase (CDS1, YBR029C, P38221); Cardiolipin synthase (CRD1, YDL142C, Q07560); Lipase 5 (TGL5, YOR081C, Q12043); Lipase 4 (TGL4, YKR089C, P36165); Phosphatidylglycerophosphatase GEP4, mitochondrial (GEP4, YHR100C, P38812); Taz1p (N1NWI7); Cld1p (N1P9W4); Mitochondrial distribution and morphology protein 35 (MDM35, YKL053C-A, O60200); Mitochondrial distribution and morphology protein 10 (MDM10, YAL010C, P18409); Maintenance of mitochondrial morphology protein 1 (MMM1, YLL006W, P41800); Mitochondrial distribution and morphology protein 34 (MDM34, YGL219C, P53083); Phosphatidate cytidylyltransferase, mitochondrial (TAM41, YGR046W, P53230); Protein UPS1, mitochondrial (UPS1, YLR193C, Q05776); Lysophosphatidic acid:oleoyl-CoA acyltransferase 1 (LOA1, YPR139C, Q06508); Mitochondrial distribution and morphology protein 12 (MDM12, YOL009C, Q92328)

## Metabolites
Coenzyme A; Glycerol 3-phosphate; Pyrophosphate; LPA(16:0/0:0); Cytidine triphosphate; Palmityl-CoA; Dihydroxyacetone phosphate; Cytidine monophosphate; NADPH; NADP; hexadec-2-enoyl-CoA; palmitoyl-CoA; hydron; water; phosphate; PA(16:0/16:1(9Z)); CL(10:0/15:0/22:1(11Z)/23:1(9Z)); 1-MLCL(0:0/16:0/16:0/16:0); 2-MLCL(16:0/16:0/16:0/0:0); CDP-DG(10:0/15:0); CDP-DG(16:0/16:0); PA(10:0/15:0); PGP(16:0/16:0); PG(16:0/16:0); Glycerone phosphate

## Reactions of these enzymes among the pathway's metabolites
1. CDP-DG(16:0/16:0) + Glycerol 3-phosphate => PGP(16:0/16:0) + hydron + Cytidine monophosphate; enzyme: CDP-diacylglycerol--glycerol-3-phosphate 3-phosphatidyltransferase (PGS1)
2. PGP(16:0/16:0) + water => phosphate + PG(16:0/16:0); enzyme: Phosphatidylglycerophosphatase GEP4, mitochondrial (GEP4)
3. PG(16:0/16:0) + CDP-DG(16:0/16:0) => Cytidine monophosphate + Hydrogen Ion + CL(10:0/15:0/22:1(11Z)/23:1(9Z)); enzyme: Cardiolipin synthase (CRD1)
4. CL(10:0/15:0/22:1(11Z)/23:1(9Z)) => 1-MLCL(0:0/16:0/16:0/16:0); enzyme: Cld1p (N1P9W4)
5. PA(10:0/15:0) + Hydrogen Ion + Cytidine triphosphate => Pyrophosphate + CDP-DG(10:0/15:0); enzyme: Phosphatidate cytidylyltransferase (CDS1), Phosphatidate cytidylyltransferase, mitochondrial (TAM41)
6. CDP-DG(10:0/15:0) + Glycerol 3-phosphate => PGP(16:0/16:0) + Hydrogen Ion + Cytidine monophosphate; enzyme: CDP-diacylglycerol--glycerol-3-phosphate 3-phosphatidyltransferase (PGS1)
7. 2-MLCL(16:0/16:0/16:0/0:0) => CL(10:0/15:0/22:1(11Z)/23:1(9Z)); enzyme: Taz1p (N1NWI7)